TETRAHYDROBIOPTERIN METABOLISM in Dorea longicatena DSM 13814
Subsystem of MegaModel for ASV00099;seqs=297837;samples=574 from 1 members (ModelSEED/MicrobiomeNotebooks), a genome-scale metabolic model of Dorea longicatena DSM 13814. It holds 3 reactions and 1 gene.
The model file names no subsystems; reactions are grouped by the subsystem or pathway that their identifiers have in BiGG, VMH, KEGG or MetaCyc, so a group may be only a fragment of its pathway.

1. GTP 7, 8-8, 9-Dihydrolase (r0120), EC 3.5.4.16
   GTP + H2O → Formamidopyrimidine nucleoside triphosphate  (cytosol)
   Genes: 411462.6.peg.1853
   MetaNetX MNXR2834

2. 2-Amino-4-Hydroxy-6- (Erythro-1, 2, 3-Trihydroxypropyl) Dihydropteridine Triphosphate 7, 8-8, 9-Dihydrolase (r0708), EC 3.5.4.16
   7,8-dihydroneopterin 3-triphosphate(4-) + H2O → 2,5-Diamino-6-(5-triphosphoryl-3,4-trihydroxy-2-oxopentyl)- amino-4-oxopyrimidine  (cytosol)
   Genes: 411462.6.peg.1853
   MetaNetX MNXR74304

3. GTP 7, 8-8, 9-Dihydrolase (r0777), EC 3.5.4.16
   2,5-Diaminopyrimidine nucleoside triphosphate → 2,5-Diamino-6-(5-triphosphoryl-3,4-trihydroxy-2-oxopentyl)- amino-4-oxopyrimidine  (cytosol)
   Genes: 411462.6.peg.1853
   MetaNetX MNXR74388